One subsystem of 177416.18 (emmamglass/Bacterial_Pathogens_GENRE_Database), a genome-scale metabolic model of Francisella tularensis subsp. tularensis SCHU S4: 63 reactions and 63 genes.
The model file names no subsystems; reactions are grouped by the subsystem or pathway that their identifiers have in BiGG, VMH, KEGG or MetaCyc, so a group may be only a fragment of its pathway.
The model names genes by KEGG entries, such as ftq:RO31_0337. These are probably homologs, not this organism's own genes.

reaction | equation | compartment | EC | gene rule | PMID
Deoxycytidine Triphosphate:Dna Deoxynucleotidyltransferase (Dna-Directed) | PPi => dCTP | cytosol | 2.7.7.7 | ftq:RO31_0337 or sti:Sthe_0940 or csh:Closa_3063 or rub:GBA63_17730 or mpn:MPN034 or mesp:C1M53_11155 or ftu:FTT_0402 or ftu:FTT_0197c or psyg:AK825_04560 or ftu:FTT_0190c or ftu:FTT_0460 or gen:GM3709_1375 or ftu:FTT_0111 or sma:SAVERM_2004 or ftu:FTT_0002 or ftu:FTT_0548 | -
Dctp Deaminase | H2O + H+ + dCTP <=> NH3 + dUTP | cytosol | 3.5.4.13 | ftq:RO31_1146 | -
Dutp Pyrophosphatase | dUTP + H2O => PPi + 2 H+ + dUMP | cytosol | 3.6.1.19, 3.6.1.23 | pbq:C3V37_07720 or ftu:FTT_1560 or ftu:FTT_0319 or cst:CLOST_0588 | -
ATP:dUMP phosphotransferase | dUMP + ATP + H+ <=> ADP + dUDP | cytosol | 2.7.4.4, 2.7.4.9 | ftu:FTT_0117 | -
2'-Deoxyuridine 5'-diphosphate:oxidized-thioredoxin | UDP + trdrd <=> dUDP + H2O + trdox | cytosol | 1.17.4.1 | ftu:FTT_0534c or wpi:WP0020 | -
dUTP:uridine 5'-phosphotransferase | Uridine + dUTP <=> H+ + UMP + dUDP | cytosol | 2.7.1.48 | ftu:FTT_0702 or dva:DAD186_15460 | -
Ump Kinase | ATP + H+ + UMP <=> ADP + UDP | cytosol | 2.7.4.14, 2.7.4.22, 2.7.4.4 | ftu:FTT_0559c or ftu:FTT_0315 | -
ITP:uridine 5'-phosphotransferase | ITP + Uridine <=> IDP + H+ + UMP | cytosol | 2.7.1.48 | ftu:FTT_0702 or dva:DAD186_15460 | -
ITP:cytidine 5'-phosphotransferase | ITP + Cytidine <=> CMP + H+ + IDP | cytosol | 2.7.1.48 | ftu:FTT_0702 or dva:DAD186_15460 | -
dGTP:uridine 5'-phosphotransferase | dGTP + Uridine <=> H+ + UMP + dGDP | cytosol | 2.7.1.48 | ftu:FTT_0702 or dva:DAD186_15460 | -
GTP:uridine 5'-phosphotransferase | GTP + Uridine <=> GDP + H+ + UMP | cytosol | 2.7.1.48 | ftu:FTT_0702 or dva:DAD186_15460 | -
UTP:uridine 5'-phosphotransferase | UTP + Uridine <=> UDP + H+ + UMP | cytosol | 2.7.1.48 | ftu:FTT_0702 or dva:DAD186_15460 | -
dCTP:uridine 5'-phosphotransferase | Uridine + dCTP <=> H+ + UMP + dCDP | cytosol | 2.7.1.48 | ftu:FTT_0702 or dva:DAD186_15460 | -
dTTP:uridine 5'-phosphotransferase | Uridine + TTP <=> H+ + UMP + dTDP | cytosol | 2.7.1.48 | ftu:FTT_0702 or dva:DAD186_15460 | -
ATP:uridine 5'-phosphotransferase | ATP + Uridine <=> ADP + H+ + UMP | cytosol | 2.7.1.48 | ftu:FTT_0702 or dva:DAD186_15460 | -
dATP:uridine 5'-phosphotransferase | dATP + Uridine <=> H+ + UMP + dADP | cytosol | 2.7.1.48 | ftu:FTT_0702 or dva:DAD186_15460 | -
dATP:cytidine 5'-phosphotransferase | dATP + Cytidine <=> CMP + H+ + dADP | cytosol | 2.7.1.48 | ftu:FTT_0702 or dva:DAD186_15460 | -
Thymidylate Kinase | dTMP + ATP + H+ <=> dTDP + ADP | cytosol | 2.7.4.12, 2.7.4.13, 2.7.4.9 | ftu:FTT_0117 | -
dTTP:cytidine 5'-phosphotransferase | TTP + Cytidine <=> CMP + H+ + dTDP | cytosol | 2.7.1.48 | ftu:FTT_0702 or dva:DAD186_15460 | -
Dtdp Phosphotransferase | ATP + dTDP <=> ADP + TTP | cytosol | 2.7.4.6 | ftu:FTT_0373c | -
2'-Deoxycytidine diphosphate:oxidized-thioredoxin 2'-oxidoreductase | CDP + trdrd <=> dCDP + H2O + trdox | cytosol | 1.17.4.1 | ftu:FTT_0534c or wpi:WP0020 | -
Cytidylate Kinase | dCMP + ATP + H+ <=> ADP + dCDP | cytosol | 2.7.4.14, 2.7.4.25 | ftu:FTT_0559c | -
dCTP:cytidine 5'-phosphotransferase | dCTP + Cytidine <=> CMP + H+ + dCDP | cytosol | 2.7.1.48 | ftu:FTT_0702 or dva:DAD186_15460 | -
Dcdp Phosphotransferase | ATP + dCDP <=> ADP + dCTP | cytosol | 2.7.4.6 | ftu:FTT_0373c | -
Thioredoxin Reductase (Nadph) | trdox + NADPH + H+ <=> trdrd + NADP | cytosol | 1.6.4.5, 1.8.1.9 | mkn:MKAN_27165 or cthm:CFE_1006 or ftu:FTT_0489c or haly:HYG82_07210 | -
dGTP:cytidine 5'-phosphotransferase | dGTP + Cytidine <=> CMP + H+ + dGDP | cytosol | 2.7.1.48 | ftu:FTT_0702 or dva:DAD186_15460 | -
dUTP:cytidine 5'-phosphotransferase | dUTP + Cytidine <=> CMP + H+ + dUDP | cytosol | 2.7.1.48 | ftu:FTT_0702 or dva:DAD186_15460 | -
Dudp Phosphotransferase | ATP + dUDP <=> ADP + dUTP | cytosol | 2.7.4.6 | ftu:FTT_0373c | -
ATP:deoxyuridine 5'-phosphotransferase | ATP + Deoxyuridine <=> ADP + H+ + dUMP | cytosol | 2.7.1.21 | ftq:RO31_0710 | -
5,10-Methylenetetrahydrofolate:dUMP C-methyltransferase | 5-10-Methylenetetrahydrofolate + dUMP => dTMP + Dihydrofolate | cytosol | 2.1.1.45 | ftu:FTT_1229 | -
ATP:thymidine 5'-phosphotransferase | Thymidine + ATP <=> dTMP + ADP + H+ | cytosol | 2.7.1.21 | ftq:RO31_0710 | -
Deoxythymidine Triphosphate:Dna Deoxynucleotidyltransferase (Dna-Directed) | PPi => TTP | cytosol | 2.7.7.7 | ftq:RO31_0337 or sti:Sthe_0940 or csh:Closa_3063 or rub:GBA63_17730 or mpn:MPN034 or mesp:C1M53_11155 or ftu:FTT_0402 or ftu:FTT_0197c or psyg:AK825_04560 or ftu:FTT_0190c or ftu:FTT_0460 or gen:GM3709_1375 or ftu:FTT_0111 or sma:SAVERM_2004 or ftu:FTT_0002 or ftu:FTT_0548 | -
Polyribonucleotide:Phosphate Uridylyltransferase | Phosphate => UDP | cytosol | 2.7.7.8 | ftu:FTT_0699 | -
Polyribonucleotide:Phosphate Cytidylyltransferase | Phosphate => CDP | cytosol | 2.7.7.8 | ftu:FTT_0699 | -
Cytidylate Kinase | ATP + CMP + H+ <=> ADP + CDP | cytosol | 2.7.4.14, 2.7.4.25 | ftu:FTT_0559c | -
ATP:CDP phosphotransferase | ATP + CDP <=> ADP + CTP | cytosol | 2.7.4.6 | ftu:FTT_0373c | -
CTP aminohydrolase | H2O + CTP + H+ <=> NH3 + UTP | cytosol | 3.5.4.13 | ftq:RO31_1146 | -
CTP synthase | UTP + H2O + ATP + L-Glutamine => ADP + Phosphate + CTP + L-Glutamate + 2 H+ | cytosol | 6.3.4.2 | ftu:FTT_0374c or hhm:BN341_18130 | -
Utp:Ammonia Ligase (Adp-Forming) | NH3 + ATP + UTP => ADP + Phosphate + CTP + 2 H+ | cytosol | 6.3.4.2 | ftu:FTT_0374c or hhm:BN341_18130 | -
UTP:cytidine 5'-phosphotransferase | UTP + Cytidine <=> UDP + CMP + H+ | cytosol | 2.7.1.48 | ftu:FTT_0702 or dva:DAD186_15460 | -
ATP:UDP phosphotransferase | ATP + UDP <=> ADP + UTP | cytosol | 2.7.4.6 | ftu:FTT_0373c | -
UTP:RNA uridylyltransferase | PPi => UTP | cytosol | 2.7.7.48, 2.7.7.52, 2.7.7.6 | ftu:FTT_0350 or ftu:FTT_0144 or ftu:FTT_1442c or coo:CCU_27490 or ftu:FTT_0703 or ftu:FTT_0145 | -
Ctp:Rna Cytidylyltransferase (Dna-Directed) | PPi => CTP | cytosol | 2.7.7.48, 2.7.7.6 | ftu:FTT_0350 or ftu:FTT_0144 or ftu:FTT_1442c or coo:CCU_27490 or ftu:FTT_0703 or ftu:FTT_0145 | -
(Z)-3-ureidoacrylate-peracid amidohydrolase | (2Z)-3-(carbamoylamino)prop-2-eneperoxoic acid + H2O <=> (2Z)-3-aminoprop-2-eneperoxoic acid + Carbamate + H+ | cytosol | 3.5.1.-, 3.5.1.110 | pds:CAY62_05685 | -
Ureidoacrylate Amidohydrolase | (2Z)-3-(carbamoylamino)prop-2-enoate + H2O => (2Z)-3-aminoprop-2-enoate + H+ + Carbamate | cytosol | 3.5.1.110 | pds:CAY62_05685 | -
CARBPSYN-RXN | H2O + 2 ATP + L-Glutamine + H2CO3 => Carbamoylphosphate + 2 ADP + Phosphate + L-Glutamate + 2 H+ | cytosol | 6.3.5.5 | ftu:FTT_1664 or ftu:FTT_1663 or haxi:HAALTHF_04080n or sje:AAV35_002525 | -
ASPCARBTRANS-RXN | L-Aspartate + Carbamoylphosphate => Phosphate + H+ + N-Carbamoyl-L-aspartate | cytosol | 2.1.3.2 | ftu:FTT_1665 | -
Dihydroorotase | N-Carbamoyl-L-aspartate + H+ <=> H2O + S-Dihydroorotate | cytosol | 3.5.2.3 | ftu:FTT_1660c | -
(S)-Dihydroorotate:Nad+ Oxidoreductase | S-Dihydroorotate + NAD <=> Orotate + NADH + H+ | cytosol | 1.3.1.14, 1.3.3.2 | mhaz:BHR79_06370 or tac:Ta0404 | -
(S)-dihydroorotate:quinone oxidoreductase | Chinone + S-Dihydroorotate <=> Quinol + Orotate | cytosol | 1.3.5.2 | ftq:RO31_1942 | -
OPRT | Orotidylic acid + PPi + H+ <=> PRPP + Orotate | cytosol | 2.4.2.10 | ftu:FTT_0437c | -
UMP diphosphorylase | Uracil + PRPP => PPi + H+ + UMP | cytosol | 2.4.2.9 | ftq:RO31_0815 | -
Cytidine-5'-Monophosphate Phosphoribohydrolase | H2O + CMP <=> Cytosine + alpha-D-Ribose 5-phosphate | cytosol | 3.2.2.10 | prr:AT705_21860 | -
3-Hydroxypropionate:Nadp+ Oxidoreductase | Hydracrylic acid + NADP <=> 3-Oxopropanoate + NADPH + H+ | cytosol | 1.1.1.-, 1.1.1.298 | rti:DC20_03130 | -
Deoxycytidine aminohydrolase | Deoxycytidine + H2O + H+ <=> NH3 + Deoxyuridine | cytosol | 3.5.4.14, 3.5.4.5 | ftu:FTT_1327 | -
deoxyuridine:orthophosphate 2-deoxy-D-ribosyltransferase | Deoxyuridine + Phosphate <=> Uracil + deoxyribose-1-phosphate | cytosol | 2.4.2.1, 2.4.2.23, 2.4.2.3 | ftu:FTT_1326 or ftu:FTT_0766 | -
Uridine:Phosphate Alpha-D-Ribosyltransferase | Uridine + Phosphate <=> Uracil + Ribose 1-phosphate | cytosol | 2.4.2.2, 2.4.2.3 | ftu:FTT_1326 | -
Cytidine Deaminase | Cytidine + H2O + H+ <=> NH3 + Uridine | cytosol | 3.5.4.5 | ftu:FTT_1327 | -
ATP:cytidine 5'-phosphotransferase | ATP + Cytidine <=> ADP + CMP + H+ | cytosol | 2.7.1.-, 2.7.1.213, 2.7.1.48 | ftu:FTT_0702 or dva:DAD186_15460 | -
GTP:cytidine 5'-phosphotransferase | GTP + Cytidine <=> GDP + CMP + H+ | cytosol | 2.7.1.-, 2.7.1.48 | ftu:FTT_0702 or dva:DAD186_15460 | -
ODCase | H+ + Orotidylic acid => CO2 + UMP | cytosol | 4.1.1.23 | ftr:NE061598_09280 | -
P1,P4-Bis(5'-Uridyl)-Tetraphosphate Uridylohydrolase | UppppU + H2O => UTP + H+ + UMP | cytosol | 3.6.1.17 | bdc:DOE51_10590 | -
Atp:2'-Deoxy-5-Hydroxymethylcytidine-5'-Diphosphate Phosphotransferase | 2'-Deoxy-5-hydroxymethylcytidine-5'-diphosphate + ATP <=> 2'-Deoxy-5-hydroxymethylcytidine-5'-triphosphate + ADP | cytosol | 2.7.4.6 | ftu:FTT_0373c | -

Genes: ftu:FTT_0374c, hhm:BN341_18130, mkn:MKAN_27165, cthm:CFE_1006, ftu:FTT_0489c, haly:HYG82_07210, ftq:RO31_0337, sti:Sthe_0940, csh:Closa_3063, rub:GBA63_17730, mpn:MPN034, mesp:C1M53_11155, ftu:FTT_0402, ftu:FTT_0197c, psyg:AK825_04560, ftu:FTT_0190c, ftu:FTT_0460, gen:GM3709_1375, ftu:FTT_0111, sma:SAVERM_2004, ftu:FTT_0002, ftu:FTT_0548, ftu:FTT_0699, ftu:FTT_0350, ftu:FTT_0144, ftu:FTT_1442c, coo:CCU_27490, ftu:FTT_0703, ftu:FTT_0145, ftu:FTT_0534c, wpi:WP0020, mhaz:BHR79_06370, tac:Ta0404, pds:CAY62_05685, ftu:FTT_1326, ftu:FTT_0766, ftu:FTT_1660c, ftu:FTT_1664, ftu:FTT_1663, haxi:HAALTHF_04080n, sje:AAV35_002525, ftu:FTT_0117, ftq:RO31_0815, prr:AT705_21860, pbq:C3V37_07720, ftu:FTT_1560, ftu:FTT_0319, cst:CLOST_0588, ftq:RO31_1942, ftu:FTT_0559c, ftu:FTT_0315, ftq:RO31_1146, ftu:FTT_0437c, rti:DC20_03130, ftq:RO31_0710, ftu:FTT_1229, ftu:FTT_1665, ftu:FTT_1327, ftu:FTT_0702, dva:DAD186_15460, ftr:NE061598_09280, bdc:DOE51_10590, ftu:FTT_0373c

Subsystem: Pyrimidine metabolism